Reactions with no subsystem in an organism or community that the file does not name (part 34 of 55)
Subsystem of kbase_com (YunliEricHsieh/IMIC), a genome-scale metabolic model of an organism or community that the file does not name. It holds 17801 reactions and 8710 genes.

reaction | equation | compartment | EC | gene rule | PMID
MNXR135846_c13 | H2O + MNXM732146 -> 2 MNXM1 + MNXM66 + MNXM65309 | cytosol_13 | - | HLV40_RS08905 and HLV40_RS10825 | -
MNXR103045_c13 | MNXM1 + MNXM3 + MNXM1104391 -> MNXM40333 + MNXM1101289 | cytosol_13 | - | HLV40_RS08600 and HLV40_RS08595 | -
MNXR188922_c13 | MNXM960 + MNXM1101289 -> MNXM11 + MNXM662 | cytosol_13 | - | HLV40_RS09455 | -
MNXR104907_c13 | MNXM1 + MNXM3 + MNXM662 -> MNXM40333 + MNXM256 | cytosol_13 | - | HLV40_RS03690 | -
MNXR191159_c13_r | MNXM40333 + MNXM1108073 -> MNXM3 + MNXM727604 | cytosol_13 | - | HLV40_RS04430 and HLV40_RS04550 | -
MNXR103099_c13 | MNXM46 + MNXM3 -> MNXM40333 + MNXM13 + MNXM73 | cytosol_13 | - | HLV40_RS14435 | -
MNXR191953_c13_r | MNXM1 + MNXM40333 + MNXM1105858 -> MNXM3 + MNXM1137670 | cytosol_13 | - | HLV40_RS01820 | -
MNXR191953_c13 | MNXM3 + MNXM1137670 -> MNXM1 + MNXM40333 + MNXM1105858 | cytosol_13 | - | HLV40_RS08900 | -
MNXR172016_c13 | MNXM1105858 + MNXM1104702 -> MNXM1102128 + MNXM448 | cytosol_13 | - | HLV40_RS12480 | -
MNXR146335_c13 | MNXM1102128 + MNXM741334 -> H2O + MNXM729079 + MNXM572 | cytosol_13 | - | HLV40_RS05320 | -
MNXR105160_c13_r | MNXM40333 + MNXM572 -> MNXM1 + MNXM3 + MNXM234 | cytosol_13 | - | HLV40_RS15795 | -
MNXR190283_c13 | H2O + MNXM1 + MNXM1103718 -> MNXM729302 + MNXM1101474 | cytosol_13 | - | HLV40_RS10210 | -
MNXR188728_c13 | MNXM23 + MNXM1101474 -> MNXM1 + MNXM73 + MNXM1102128 | cytosol_13 | - | HLV40_RS00840 | -
MNXR188501_c13 | MNXM3 + MNXM1102128 -> MNXM40333 + MNXM1101474 | cytosol_13 | - | HLV40_RS06940 and HLV40_RS10330 and HLV40_RS01125 | -
MNXR152166_c13 | MNXM1101474 + MNXM1106068 -> MNXM11 + MNXM1104702 | cytosol_13 | - | HLV40_RS04960 or HLV40_RS00220 | -
MNXR152122_c13 | 2 MNXM8 + H2O + MNXM1104702 -> 2 MNXM10 + 3 MNXM1 + MNXM1104890 | cytosol_13 | - | HLV40_RS06090 | -
MNXR149084_c13 | MNXM10 + 2 MNXM1 + MNXM728724 -> MNXM8 + MNXM728548 | cytosol_13 | - | HLV40_RS02030 | -
MNXR151273_c13 | MNXM66 + MNXM728548 -> MNXM740696 + MNXM734522 | cytosol_13 | - | HLV40_RS12805 | -
MNXR135843_c13 | H2O + MNXM734522 -> MNXM1 + MNXM66 + MNXM314 | cytosol_13 | - | HLV40_RS00840 | -
MNXR105153_c13 | H2O + 2 MNXM1 + MNXM117 -> 2 MNXM729302 + MNXM13 | cytosol_13 | - | (HLV40_RS01805 and HLV40_RS12160 and HLV40_RS12155) or HLV40_RS06090 | -
MNXR190281_c13 | MNXM729302 + MNXM3 + MNXM1101474 -> 2 MNXM1 + MNXM9 + MNXM40333 + MNXM1103718 | cytosol_13 | - | HLV40_RS09440 | -
MNXR188696_c13 | MNXM738068 + MNXM1103718 + MNXM735771 -> 2 MNXM1 + MNXM11 + MNXM1103302 + MNXM730898 | cytosol_13 | - | HLV40_RS11835 | -
MNXR188531_c13 | H2O + MNXM1103302 -> MNXM9 + MNXM1104207 | cytosol_13 | - | HLV40_RS01275 | -
MNXR190856_c13 | H2O + MNXM1 + MNXM1104207 -> MNXM729302 + MNXM1103104 | cytosol_13 | - | HLV40_RS01225 and HLV40_RS09675 | -
MNXR152179_c13 | MNXM729302 + MNXM3 + MNXM739669 -> MNXM1 + MNXM9 + MNXM40333 + MNXM88508 | cytosol_13 | - | HLV40_RS12450 and HLV40_RS03505 | -
MNXR190018_c13 | MNXM1 + MNXM3 + MNXM729643 -> MNXM332 + MNXM1103715 | cytosol_13 | - | HLV40_RS09465 | -
MNXR184496_c13_r | 3 MNXM1 + 2 MNXM332 + 2 MNXM1103715 + MNXM729102 -> 2 MNXM3 + MNXM728243 + 2 MNXM746334 | cytosol_13 | - | - | -
MNXR191159_c13 | MNXM3 + MNXM727604 -> MNXM40333 + MNXM1108073 | cytosol_13 | - | HLV40_RS09455 | -
MNXR95410_c13 | H2O + MNXM1108073 -> MNXM1 + MNXM9 + MNXM727604 | cytosol_13 | - | HLV40_RS02305 | -
MNXR96880_c13 | 2 MNXM1 + MNXM735438 + MNXM735625 -> 2 H2O + 2 MNXM13 + MNXM351 | cytosol_13 | - | HLV40_RS02960 and HLV40_RS05510 and HLV40_RS10580 and HLV40_RS10865 and HLV40_RS15030 | -
MNXR146109_c13 | 3 MNXM735438 + 2 MNXM351 -> 6 H2O + 2 MNXM1108136 | cytosol_13 | - | HLV40_RS00955 | -
MNXR134211_c13 | MNXM1108136 + MNXM726711 -> 2 MNXM1 + MNXM78362 | cytosol_13 | - | HLV40_RS12330 | -
MNXR144963_c13 | MNXM1 + MNXM29 + MNXM741253 -> MNXM13 + MNXM740461 | cytosol_13 | - | HLV40_RS00240 | -
MNXR136230_c13 | 2 MNXM1 + MNXM11399 -> MNXM13 + MNXM7308 | cytosol_13 | - | HLV40_RS05705 | -
MNXR102180_c13 | MNXM1 + MNXM1602 -> MNXM13 + MNXM404 | cytosol_13 | - | HLV40_RS13655 | -
MNXR192686_c13_r | MNXM741173 + MNXM404 -> MNXM20 + MNXM1106761 | cytosol_13 | - | HLV40_RS09990 | -
MNXR192686_c13 | MNXM20 + MNXM1106761 -> MNXM741173 + MNXM404 | cytosol_13 | - | HLV40_RS00840 | -
MNXR100277_c13 | MNXM3 + MNXM741173 -> MNXM40333 + MNXM1280 | cytosol_13 | - | HLV40_RS07465 and HLV40_RS03880 and HLV40_RS12370 | -
MNXR99896_c13 | MNXM1 + MNXM738702 + MNXM1280 -> MNXM9 + MNXM5 + MNXM1093051 | cytosol_13 | - | HLV40_RS09990 | -
MNXR153703_c13 | MNXM1093051 -> H2O + MNXM1 + MNXM1105060 | cytosol_13 | - | HLV40_RS12450 and HLV40_RS03505 | -
MNXR192608_c13_r | MNXM1105762 + MNXM1105060 -> MNXM1105937 + MNXM114 | cytosol_13 | - | HLV40_RS06635 | -
MNXR192391_c13 | MNXM1 + MNXM1104283 + MNXM1105937 -> MNXM1105762 + MNXM1104173 | cytosol_13 | - | HLV40_RS10540 | -
MNXR192391_c13_r | MNXM1105762 + MNXM1104173 -> MNXM1 + MNXM1104283 + MNXM1105937 | cytosol_13 | - | HLV40_RS10455 | -
MNXR126823_c13 | MNXM1104283 + MNXM66 -> MNXM727276 + MNXM734522 | cytosol_13 | - | HLV40_RS02315 | -
MNXR189036_c13 | MNXM727276 + MNXM1103578 -> MNXM1 + MNXM728294 + MNXM1106156 | cytosol_13 | - | (HLV40_RS01995 and HLV40_RS04195) or (HLV40_RS04195 and HLV40_RS11455) | -
MNXR191988_c13 | H2O + MNXM46 + MNXM1106156 -> MNXM1 + MNXM727276 + MNXM1108543 | cytosol_13 | - | HLV40_RS02030 | -
MNXR191986_c13 | MNXM1108543 -> H2O + MNXM1792 | cytosol_13 | - | (HLV40_RS01995 and HLV40_RS04195) or (HLV40_RS04195 and HLV40_RS11455) | -
MNXR191986_c13_r | H2O + MNXM1792 -> MNXM1108543 | cytosol_13 | - | HLV40_RS05645 or HLV40_RS10655 or HLV40_RS12845 or HLV40_RS09905 or HLV40_RS10655 | -
MNXR145622_c13_r | H2O + MNXM1792 -> MNXM1104204 | cytosol_13 | - | HLV40_RS11035 and HLV40_RS05375 and HLV40_RS09930 and HLV40_RS14380 | -
MNXR145548_c13 | MNXM1104204 -> MNXM23 + MNXM25 | cytosol_13 | - | HLV40_RS13640 | -
MNXR188730_c13 | MNXM23 + MNXM1103718 -> MNXM1 + MNXM73 + MNXM1102191 | cytosol_13 | - | HLV40_RS08905 and HLV40_RS10825 | -
MNXR146329_c13 | MNXM1102191 + MNXM741334 -> H2O + MNXM411 + MNXM729079 | cytosol_13 | - | HLV40_RS05240 | -
MNXR97053_c13_r | MNXM40333 + MNXM411 -> MNXM1 + MNXM3 + MNXM266 | cytosol_13 | - | HLV40_RS09850 and HLV40_RS14250 | -
MNXR105160_c13 | MNXM1 + MNXM3 + MNXM234 -> MNXM40333 + MNXM572 | cytosol_13 | - | HLV40_RS16440 | -
MNXR101882_c13_r | MNXM1 + MNXM40333 + MNXM5 -> MNXM8 + MNXM3 | cytosol_13 | - | HLV40_RS00690 | -
MNXR188820_c13 | MNXM3 + MNXM58 -> MNXM11 + MNXM1103086 | cytosol_13 | - | (HLV40_RS08500 and HLV40_RS15610) or HLV40_RS08500 | -
MNXR100348_c13 | MNXM3 + MNXM89612 -> MNXM1 + MNXM40333 + MNXM66 | cytosol_13 | - | HLV40_RS15605 | -
MNXR97207_c13 | H2O + MNXM1 + MNXM704 -> MNXM729302 + MNXM492 | cytosol_13 | - | HLV40_RS10455 | -
MNXR113603_c13 | MNXM729302 + MNXM69 -> H2O + MNXM1984 | cytosol_13 | - | - | -
MNXR152979_c13_r | MNXM729302 + MNXM737266 -> H2O + MNXM1 + MNXM2073 | cytosol_13 | - | HLV40_RS16255 | -
MNXR100810_c13 | MNXM606 + MNXM1 + MNXM738702 -> H2O + MNXM5 + MNXM83 | cytosol_13 | - | HLV40_RS15025 | -
MNXR188296_c13 | MNXM5 + MNXM1202 -> MNXM1 + MNXM738702 + MNXM1105131 | cytosol_13 | - | HLV40_RS01030 | -
MNXR188296_c13_r | MNXM1 + MNXM738702 + MNXM1105131 -> MNXM5 + MNXM1202 | cytosol_13 | - | HLV40_RS11530 | -
MNXR190908_c13 | MNXM1202 -> H2O + MNXM1103447 | cytosol_13 | - | HLV40_RS13655 | -
MNXR190730_c13_r | MNXM741173 + MNXM1103447 -> MNXM20 + MNXM728337 | cytosol_13 | - | HLV40_RS10095 or HLV40_RS03985 | -
MNXR95698_c13 | MNXM20 + MNXM1105732 -> MNXM23 + MNXM741173 | cytosol_13 | - | HLV40_RS15095 | -
MNXR188179_c13 | MNXM23 + MNXM1103553 -> MNXM1 + MNXM73 + MNXM1103285 | cytosol_13 | - | HLV40_RS05915 | -
MNXR188121_c13_r | MNXM1103285 + MNXM735047 -> MNXM1 + MNXM1101285 + MNXM286 | cytosol_13 | - | HLV40_RS12810 or HLV40_RS02375 | -
MNXR188119_c13 | MNXM1 + MNXM3 + MNXM1101285 -> MNXM40333 + MNXM1103285 | cytosol_13 | - | HLV40_RS08905 and HLV40_RS10825 | -
MNXR188157_c13_r | 2 MNXM1103285 -> H2O + MNXM1102064 | cytosol_13 | - | - | -
MNXR188157_c13 | H2O + MNXM1102064 -> 2 MNXM1103285 | cytosol_13 | - | HLV40_RS01825 | -
MNXR188119_c13_r | MNXM40333 + MNXM1103285 -> MNXM1 + MNXM3 + MNXM1101285 | cytosol_13 | - | HLV40_RS12330 | -
MNXR99561_c13 | 4 MNXM1 + MNXM735438 + 4 MNXM726711 -> 2 H2O + 4 MNXM726712 | cytosol_13 | - | HLV40_RS11430 | -
MNXR96117_c13 | MNXM1 + MNXM3 + MNXM432 -> MNXM40333 + MNXM735047 | cytosol_13 | - | HLV40_RS05235 | -
MNXR190870_c13_r | MNXM40333 + MNXM1102191 -> MNXM1 + MNXM3 + MNXM1103302 | cytosol_13 | - | HLV40_RS01265 | -
MNXR190816_c13 | H2O + MNXM1103302 -> MNXM1104056 + MNXM761 | cytosol_13 | - | HLV40_RS13235 | -
MNXR152015_c13_r | MNXM1104056 + MNXM186 -> MNXM739946 + MNXM733314 | cytosol_13 | - | HLV40_RS14220 and HLV40_RS06645 | -
MNXR153519_c13_r | MNXM77 + MNXM739946 -> MNXM1106095 | cytosol_13 | - | HLV40_RS15605 | -
MNXR153519_c13 | MNXM1106095 -> MNXM77 + MNXM739946 | cytosol_13 | - | (HLV40_RS11620 and HLV40_RS11625) or HLV40_RS02000 | -
MNXR153401_c13_r | MNXM739946 + MNXM75 -> MNXM732594 | cytosol_13 | - | HLV40_RS04635 | -
MNXR146101_c13_r | MNXM732594 -> MNXM1108138 | cytosol_13 | - | HLV40_RS08905 and HLV40_RS10825 | -
MNXR153408_c13_r | MNXM158 + MNXM1108138 -> MNXM9 + MNXM492 | cytosol_13 | - | HLV40_RS05765 or HLV40_RS13700 | -
MNXR118081_c13_r | MNXM1 + MNXM9 + MNXM40333 + MNXM10505 -> MNXM3 + MNXM1108206 + MNXM8234 | cytosol_13 | - | - | -
MNXR96085_c13 | MNXM3 + MNXM1108206 -> MNXM40333 + MNXM1177 | cytosol_13 | - | HLV40_RS08215 | -
MNXR96085_c13_r | MNXM40333 + MNXM1177 -> MNXM3 + MNXM1108206 | cytosol_13 | - | HLV40_RS14080 | -
MNXR192576_c13 | MNXM3 + MNXM1108206 + MNXM737371 -> MNXM1 + MNXM9 + MNXM40333 + MNXM1104647 | cytosol_13 | - | HLV40_RS08405 and HLV40_RS03100 and HLV40_RS04325 | -
MNXR189171_c13 | MNXM1104647 -> MNXM1 + MNXM737340 + MNXM1103365 | cytosol_13 | - | HLV40_RS05705 or HLV40_RS11835 | -
MNXR189171_c13_r | MNXM1 + MNXM737340 + MNXM1103365 -> MNXM1104647 | cytosol_13 | - | HLV40_RS10095 or HLV40_RS03985 | -
MNXR135826_c13 | 2 MNXM1 + MNXM66 + MNXM1469 -> MNXM740696 + MNXM91053 | cytosol_13 | - | HLV40_RS01885 | -
MNXR152849_c13 | MNXM1104266 + MNXM740696 -> MNXM727276 + MNXM727677 | cytosol_13 | - | HLV40_RS11835 | -
MNXR191008_c13 | MNXM3 + MNXM108 + MNXM727276 -> MNXM1 + MNXM11 + MNXM728294 + MNXM1106160 | cytosol_13 | - | HLV40_RS08570 or (HLV40_RS08485 and HLV40_RS02600) | -
MNXR151466_c13 | MNXM1 + MNXM66 + MNXM1106160 -> MNXM727276 + MNXM732966 | cytosol_13 | - | HLV40_RS05705 or HLV40_RS11835 | -
MNXR190484_c13 | MNXM3 + MNXM727276 + MNXM729595 -> MNXM1 + MNXM11 + MNXM728294 + MNXM1103802 | cytosol_13 | - | (HLV40_RS08500 and HLV40_RS15610) or (HLV40_RS08500 and HLV40_RS15610) | -
MNXR145174_c13_r | MNXM1 + MNXM738702 + MNXM1103802 -> MNXM5 + MNXM162788 | cytosol_13 | - | HLV40_RS08280 | -
MNXR145174_c13 | MNXM5 + MNXM162788 -> MNXM1 + MNXM738702 + MNXM1103802 | cytosol_13 | - | HLV40_RS11050 or HLV40_RS11065 | -
MNXR102201_c13 | MNXM1 + MNXM2195 -> MNXM13 + MNXM1886 | cytosol_13 | - | HLV40_RS07730 | -
MNXR109272_c13 | MNXM1 + MNXM735438 + MNXM738702 + MNXM1886 -> H2O + MNXM5 + MNXM1635 | cytosol_13 | - | HLV40_RS05165 | -
MNXR188581_c13 | MNXM1102072 + MNXM1635 -> MNXM1 + MNXM1102167 + MNXM1707 | cytosol_13 | - | HLV40_RS03420 | -
MNXR109273_c13 | MNXM735438 + MNXM738702 + MNXM1707 -> H2O + MNXM1 + MNXM5 + MNXM1903 | cytosol_13 | - | - | -
MNXR136229_c13 | 2 MNXM1 + MNXM11359 -> MNXM13 + MNXM7294 | cytosol_13 | - | HLV40_RS01815 | -
MNXR135982_c13 | 2 MNXM1 + MNXM92580 -> MNXM13 + MNXM146608 | cytosol_13 | - | HLV40_RS13170 or HLV40_RS13170 or (HLV40_RS05740 and HLV40_RS13170) | -
MNXR104239_c13 | 2 H2O + 2 MNXM1 + MNXM1756 -> 2 MNXM729302 + MNXM13 + MNXM1152 | cytosol_13 | - | HLV40_RS00550 | -
MNXR144972_c13_r | MNXM10 + MNXM1 + MNXM729302 + MNXM20 -> MNXM8 + H2O + MNXM741173 | cytosol_13 | - | HLV40_RS14035 | -
MNXR102221_c13 | MNXM741173 + MNXM817 -> MNXM741175 + MNXM730 | cytosol_13 | - | HLV40_RS15435 or HLV40_RS15430 or HLV40_RS15430 | -
MNXR95256_c13 | MNXM3 + MNXM730 -> MNXM40333 + MNXM1384 | cytosol_13 | - | HLV40_RS08905 and HLV40_RS10825 | -
MNXR95530_c13 | MNXM1 + MNXM738702 + MNXM1384 -> MNXM9 + MNXM5 + MNXM1062 | cytosol_13 | - | HLV40_RS10450 | -
MNXR104378_c13 | MNXM5 + MNXM602 -> MNXM1 + MNXM738702 + MNXM611 | cytosol_13 | - | HLV40_RS11200 | -
MNXR137141_c13 | H2O + MNXM1 + MNXM8868 -> MNXM738804 + MNXM1105732 | cytosol_13 | - | HLV40_RS16140 | -
MNXR152000_c13 | MNXM3 + MNXM1107410 + MNXM1105732 -> MNXM1 + MNXM9 + MNXM40333 + MNXM732162 | cytosol_13 | - | HLV40_RS15605 | -
MNXR135827_c13 | 2 MNXM1 + MNXM66 + MNXM728537 -> MNXM740696 + MNXM732966 | cytosol_13 | - | HLV40_RS01820 | -
MNXR145465_c13 | H2O + MNXM732966 -> 2 MNXM1 + MNXM108 + MNXM66 | cytosol_13 | - | HLV40_RS00840 | -
MNXR135707_c13 | MNXM3 + MNXM108 + MNXM146342 -> MNXM1 + MNXM11 + MNXM728294 + MNXM734043 | cytosol_13 | - | HLV40_RS12450 and HLV40_RS03505 | -
MNXR135984_c13 | 2 MNXM1 + MNXM92578 -> MNXM13 + MNXM162770 | cytosol_13 | - | HLV40_RS00540 | -
MNXR145141_c13 | H2O + MNXM1 + MNXM733114 -> MNXM729302 + MNXM174 | cytosol_13 | - | HLV40_RS12450 and HLV40_RS03505 | -
MNXR146739_c13 | MNXM8 + H2O + MNXM174 -> MNXM10 + MNXM1 + MNXM1105965 | cytosol_13 | - | HLV40_RS09900 | -
MNXR149056_c13 | MNXM10 + MNXM1 + MNXM728716 -> MNXM8 + MNXM728621 | cytosol_13 | - | HLV40_RS13655 | -
MNXR95749_c13 | MNXM8 + H2O + MNXM75 -> MNXM10 + 2 MNXM1 + MNXM26 | cytosol_13 | - | HLV40_RS06925 | -
MNXR95727_c13 | MNXM10 + MNXM1 + MNXM821 -> MNXM8 + MNXM6396 | cytosol_13 | - | (HLV40_RS08500 and HLV40_RS15610) or (HLV40_RS08500 and HLV40_RS15610) | -
MNXR95727_c13_r | MNXM8 + MNXM6396 -> MNXM10 + MNXM1 + MNXM821 | cytosol_13 | - | HLV40_RS06635 or HLV40_RS06635 | -
MNXR144969_c13_r | MNXM10 + MNXM1 + MNXM741253 -> MNXM8 + MNXM731218 | cytosol_13 | - | HLV40_RS04495 | -
MNXR101040_c13 | MNXM8 + MNXM731835 -> MNXM10 + MNXM1 + MNXM23 | cytosol_13 | - | HLV40_RS13660 | -
MNXR191943_c13_r | MNXM10 + MNXM1 + MNXM1108073 -> MNXM8 + MNXM9 + MNXM739946 | cytosol_13 | - | HLV40_RS05425 | -
MNXR153319_c13_r | MNXM23 + MNXM739946 -> MNXM90136 | cytosol_13 | - | HLV40_RS09570 | -
MNXR153319_c13 | MNXM90136 -> MNXM23 + MNXM739946 | cytosol_13 | - | HLV40_RS14940 | -
MNXR97145_c13 | MNXM23 + MNXM286 -> MNXM1 + MNXM73 + MNXM735047 | cytosol_13 | - | HLV40_RS07625 | -
MNXR105140_c13 | 4 MNXM1 + MNXM414 -> 4 MNXM13 + MNXM735625 | cytosol_13 | - | HLV40_RS08905 and HLV40_RS10825 | -
MNXR192393_c13 | MNXM1 + MNXM1105937 + MNXM1106160 -> MNXM1105762 + MNXM1104633 | cytosol_13 | - | HLV40_RS11335 | -
MNXR192055_c13_r | H2O + MNXM1104633 -> MNXM1106166 | cytosol_13 | - | HLV40_RS02435 | -
MNXR192055_c13 | MNXM1106166 -> H2O + MNXM1104633 | cytosol_13 | - | HLV40_RS05370 and HLV40_RS01860 and HLV40_RS14195 and HLV40_RS06205 and HLV40_RS09935 and HLV40_RS01745 | -
MNXR192393_c13_r | MNXM1105762 + MNXM1104633 -> MNXM1 + MNXM1105937 + MNXM1106160 | cytosol_13 | - | HLV40_RS00840 | -
MNXR150904_c13_r | MNXM740696 + MNXM1106160 -> MNXM1 + MNXM727276 + MNXM728536 | cytosol_13 | - | HLV40_RS11835 | -
MNXR136228_c13 | 2 MNXM1 + MNXM11393 -> MNXM13 + MNXM7305 | cytosol_13 | - | HLV40_RS13655 | -
MNXR146649_c13 | MNXM1 + MNXM1104529 + MNXM728567 -> MNXM740696 + MNXM1107761 | cytosol_13 | - | HLV40_RS09320 | -
MNXR192046_c13 | H2O + MNXM1107761 -> MNXM26 + MNXM1107764 | cytosol_13 | - | HLV40_RS01820 | -
MNXR146624_c13 | MNXM728567 + MNXM1107764 -> MNXM740696 + MNXM722355 | cytosol_13 | - | HLV40_RS09850 and HLV40_RS14250 | -
MNXR145456_c13 | MNXM722355 + MNXM731934 -> MNXM1102128 + MNXM727331 | cytosol_13 | - | HLV40_RS11835 or HLV40_RS05705 | -
MNXR151860_c13_r | MNXM1102128 + MNXM739669 -> MNXM1104529 + MNXM732762 | cytosol_13 | - | HLV40_RS00400 | -
MNXR151858_c13_r | MNXM732761 + MNXM1104529 -> MNXM1 + MNXM1102128 + MNXM739668 | cytosol_13 | - | HLV40_RS08500 or (HLV40_RS08500 and HLV40_RS15610) | -
MNXR145456_c13_r | MNXM1102128 + MNXM727331 -> MNXM722355 + MNXM731934 | cytosol_13 | - | HLV40_RS08905 and HLV40_RS10825 | -
MNXR146734_c13 | H2O + MNXM722355 -> 2 MNXM1 + MNXM1104823 + MNXM731934 | cytosol_13 | - | HLV40_RS04010 | -
MNXR151527_c13_r | MNXM1104823 + MNXM732171 -> MNXM730303 + MNXM733032 | cytosol_13 | - | HLV40_RS04960 or HLV40_RS00220 | -
MNXR151527_c13 | MNXM730303 + MNXM733032 -> MNXM1104823 + MNXM732171 | cytosol_13 | - | HLV40_RS02355 | -
MNXR145902_c13_r | MNXM1104823 + MNXM732762 -> MNXM733032 + MNXM732168 | cytosol_13 | - | HLV40_RS08565 | -
MNXR145902_c13 | MNXM733032 + MNXM732168 -> MNXM1104823 + MNXM732762 | cytosol_13 | - | HLV40_RS07920 or HLV40_RS07925 | -
MNXR151860_c13 | MNXM1104529 + MNXM732762 -> MNXM1102128 + MNXM739669 | cytosol_13 | - | HLV40_RS11405 | -
MNXR146661_c13_r | MNXM1102128 + MNXM728115 -> MNXM1104529 + MNXM732171 | cytosol_13 | - | - | -
MNXR146661_c13 | MNXM1104529 + MNXM732171 -> MNXM1102128 + MNXM728115 | cytosol_13 | - | HLV40_RS03420 | -
MNXR188974_c13_r | MNXM40333 + MNXM1102128 -> MNXM1 + MNXM3 + MNXM1104823 | cytosol_13 | - | HLV40_RS09465 | -
MNXR95854_c13 | MNXM1 + MNXM1105732 + MNXM727687 -> MNXM13 + MNXM727276 + MNXM726864 | cytosol_13 | - | HLV40_RS02550 | -
MNXR114019_c13 | MNXM1106164 + MNXM726864 -> MNXM1140 + MNXM1108542 | cytosol_13 | - | - | -
MNXR114019_c13_r | MNXM1140 + MNXM1108542 -> MNXM1106164 + MNXM726864 | cytosol_13 | - | - | -
MNXR101254_c13 | MNXM1106164 -> MNXM1865 | cytosol_13 | - | HLV40_RS01870 | -
MNXR101254_c13_r | MNXM1865 -> MNXM1106164 | cytosol_13 | - | HLV40_RS16255 | -
MNXR152975_c13_r | MNXM1140 + MNXM733832 -> MNXM1102072 + MNXM726864 | cytosol_13 | - | HLV40_RS14420 or (HLV40_RS14415 and HLV40_RS14420) or HLV40_RS14415 | -
MNXR122271_c13 | MNXM1102072 + MNXM1103553 + MNXM36 -> MNXM1 + MNXM1103313 + MNXM738804 + MNXM1100966 + MNXM8975 | cytosol_13 | - | HLV40_RS11840 or HLV40_RS10105 or HLV40_RS10090 | -
MNXR95786_c13 | H2O + 3 MNXM1 + MNXM1122 -> 2 MNXM729302 + 2 MNXM13 | cytosol_13 | - | HLV40_RS13870 and HLV40_RS13865 and HLV40_RS13860 | -
MNXR101969_c13_r | MNXM729302 + MNXM1108016 -> H2O + MNXM355 | cytosol_13 | - | HLV40_RS08435 | -
MNXR188509_c13 | H2O + MNXM355 -> MNXM9 + MNXM1101283 | cytosol_13 | - | HLV40_RS08975 and HLV40_RS12165 | -
MNXR101969_c13 | H2O + MNXM355 -> MNXM729302 + MNXM1108016 | cytosol_13 | - | HLV40_RS12450 and HLV40_RS03505 | -
MNXR100086_c13_r | MNXM1 + MNXM729302 + MNXM738702 + MNXM20 -> H2O + MNXM5 + MNXM741173 | cytosol_13 | - | HLV40_RS01835 | -
MNXR152666_c13 | MNXM5 + MNXM733097 -> MNXM738702 + MNXM728603 | cytosol_13 | - | HLV40_RS14715 | -
MNXR152666_c13_r | MNXM738702 + MNXM728603 -> MNXM5 + MNXM733097 | cytosol_13 | - | HLV40_RS11835 or HLV40_RS05705 | -
MNXR95065_c13 | MNXM5 + MNXM341 -> MNXM1 + MNXM738702 + MNXM963 | cytosol_13 | - | HLV40_RS12390 | -
MNXR103098_c13 | MNXM1 + MNXM730898 -> MNXM13 + MNXM373 | cytosol_13 | - | HLV40_RS12945 and HLV40_RS10720 and HLV40_RS09785 and HLV40_RS10310 and HLV40_RS10585 | -
MNXR190696_c13 | MNXM3 + MNXM373 -> MNXM11 + MNXM1104543 | cytosol_13 | - | HLV40_RS06640 | -
MNXR190944_c13 | MNXM3 + MNXM1104543 -> MNXM1 + MNXM40333 + MNXM727276 | cytosol_13 | - | HLV40_RS07795 | -
MNXR97804_c13 | MNXM1 + MNXM3 + MNXM257 -> MNXM40333 + MNXM152 | cytosol_13 | - | HLV40_RS09695 | -
MNXR101937_c13 | MNXM3 + MNXM152 -> MNXM40333 + MNXM394 | cytosol_13 | - | HLV40_RS05280 | -
MNXR101887_c13 | MNXM8 + MNXM394 -> MNXM1 + MNXM5 + MNXM152 | cytosol_13 | - | HLV40_RS02755 or (HLV40_RS02760 and HLV40_RS02750) or HLV40_RS02765 | -
MNXR97804_c13_r | MNXM40333 + MNXM152 -> MNXM1 + MNXM3 + MNXM257 | cytosol_13 | - | HLV40_RS01130 | -
MNXR173045_c13 | MNXM1 + MNXM738702 + MNXM1103847 -> MNXM5 + MNXM734 | cytosol_13 | - | HLV40_RS11840 or (HLV40_RS03995 and HLV40_RS16605 and HLV40_RS09940) or HLV40_RS10105 | -
MNXR152659_c13 | MNXM5 + MNXM733306 -> MNXM738702 + MNXM728599 | cytosol_13 | - | HLV40_RS03775 | -
MNXR188621_c13 | MNXM738702 + MNXM1104673 -> MNXM5 + MNXM1106156 | cytosol_13 | - | HLV40_RS13875 | -
MNXR190496_c13 | MNXM1104266 + MNXM1106156 -> MNXM727276 + MNXM1104585 | cytosol_13 | - | HLV40_RS02465 | -
MNXR188214_c13_r | MNXM10 + MNXM1 + MNXM1104585 -> MNXM8 + MNXM1104693 | cytosol_13 | - | HLV40_RS05645 or HLV40_RS10655 or HLV40_RS12845 or HLV40_RS09905 or HLV40_RS10655 | -
MNXR188214_c13 | MNXM8 + MNXM1104693 -> MNXM10 + MNXM1 + MNXM1104585 | cytosol_13 | - | HLV40_RS11425 | -
MNXR190509_c13_r | MNXM10 + MNXM1 + MNXM1104266 -> MNXM8 + MNXM727276 + MNXM75 | cytosol_13 | - | HLV40_RS05370 and HLV40_RS01860 and HLV40_RS14195 and HLV40_RS06205 and HLV40_RS09935 and HLV40_RS01745 | -
MNXR134815_c13 | MNXM3 + MNXM727276 + MNXM3990 -> MNXM11 + MNXM728294 + MNXM5743 | cytosol_13 | - | HLV40_RS06545 | -
MNXR136204_c13 | MNXM66 + MNXM5743 -> MNXM727276 + MNXM9623 | cytosol_13 | - | HLV40_RS13630 | -
MNXR134820_c13 | MNXM3 + MNXM727276 + MNXM734130 -> MNXM11 + MNXM728294 + MNXM5741 | cytosol_13 | - | HLV40_RS00770 | -
MNXR136202_c13 | MNXM66 + MNXM5741 -> MNXM727276 + MNXM9620 | cytosol_13 | - | HLV40_RS13090 | -
MNXR190231_c13 | MNXM3 + MNXM727276 + MNXM236 -> MNXM1 + MNXM11 + MNXM728294 + MNXM1104352 | cytosol_13 | - | HLV40_RS13650 | -
MNXR190988_c13 | H2O + MNXM1104352 -> MNXM1 + MNXM727276 + MNXM236 | cytosol_13 | - | HLV40_RS08905 and HLV40_RS10825 | -
MNXR109826_c13 | H2O + MNXM1 + MNXM406 -> MNXM2077 | cytosol_13 | - | HLV40_RS05705 | -
MNXR109827_c13 | MNXM2077 -> MNXM1 + MNXM1104266 + MNXM754 | cytosol_13 | - | HLV40_RS12330 | -
MNXR145330_c13 | MNXM1104266 + MNXM731940 -> MNXM13 + MNXM727276 + MNXM727386 | cytosol_13 | - | HLV40_RS11425 | -
MNXR134817_c13 | MNXM3 + MNXM727276 + MNXM3272 -> MNXM11 + MNXM728294 + MNXM5744 | cytosol_13 | - | (HLV40_RS04455 and HLV40_RS04450 and HLV40_RS04445) or HLV40_RS06135 or HLV40_RS06140 | -
MNXR136205_c13 | MNXM66 + MNXM5744 -> MNXM727276 + MNXM9622 | cytosol_13 | - | HLV40_RS13485 | -
MNXR136033_c13 | MNXM3 + MNXM727276 + MNXM65309 -> MNXM11 + MNXM728294 + MNXM1105956 | cytosol_13 | - | HLV40_RS04615 | -
MNXR189826_c13_r | MNXM1 + MNXM728294 + MNXM1104453 -> MNXM3 + MNXM1104056 | cytosol_13 | - | HLV40_RS00560 | -
MNXR190816_c13_r | MNXM1104056 + MNXM761 -> H2O + MNXM1103302 | cytosol_13 | - | HLV40_RS03730 | -
MNXR136258_c13_r | MNXM1103302 + MNXM11396 -> MNXM66 + MNXM8381 | cytosol_13 | - | HLV40_RS12450 and HLV40_RS03505 | -
MNXR99880_c13 | MNXM232 + MNXM66 -> MNXM191 + MNXM77 | cytosol_13 | - | HLV40_RS04495 or HLV40_RS04470 | -
MNXR146784_c13_r | MNXM77 + MNXM258 -> MNXM507505 | cytosol_13 | - | HLV40_RS04430 and HLV40_RS04550 | -
MNXR146784_c13 | MNXM507505 -> MNXM77 + MNXM258 | cytosol_13 | - | HLV40_RS00985 and HLV40_RS01555 | -
MNXR97842_c13 | MNXM8 + H2O + MNXM258 -> MNXM10 + 2 MNXM1 + MNXM1407 | cytosol_13 | - | HLV40_RS11840 or HLV40_RS10090 or (HLV40_RS16605 and HLV40_RS03995 and HLV40_RS09940) or HLV40_RS10105 | -
MNXR101439_c13_r | MNXM10 + MNXM1 + MNXM46 -> MNXM8 + MNXM1107192 | cytosol_13 | - | HLV40_RS03600 | -
MNXR101440_c13 | MNXM1107192 + MNXM232 -> MNXM46 + MNXM191 | cytosol_13 | - | HLV40_RS00975 or HLV40_RS06515 | -
MNXR192556_c13_r | MNXM46 + MNXM741173 -> MNXM20 + MNXM1108206 | cytosol_13 | - | HLV40_RS02010 | -
MNXR192556_c13 | MNXM20 + MNXM1108206 -> MNXM46 + MNXM741173 | cytosol_13 | - | HLV40_RS11605 | -
MNXR105361_c13 | MNXM741173 + MNXM1105116 -> H2O + MNXM11629 | cytosol_13 | - | HLV40_RS09850 and HLV40_RS14250 | -
MNXR105361_c13_r | H2O + MNXM11629 -> MNXM741173 + MNXM1105116 | cytosol_13 | - | HLV40_RS08905 and HLV40_RS10825 | -
MNXR144972_c13 | MNXM8 + H2O + MNXM741173 -> MNXM10 + MNXM1 + MNXM729302 + MNXM20 | cytosol_13 | - | HLV40_RS01805 and HLV40_RS12160 and HLV40_RS12155 | -
MNXR101040_c13_r | MNXM10 + MNXM1 + MNXM23 -> MNXM8 + MNXM731835 | cytosol_13 | - | HLV40_RS16115 | -
MNXR101273_c13 | MNXM232 + MNXM731835 -> MNXM23 + MNXM191 | cytosol_13 | - | HLV40_RS01690 | -
MNXR113514_c13 | MNXM23 + MNXM361 -> H2O + MNXM1 + MNXM1137652 | cytosol_13 | - | HLV40_RS01115 | -
MNXR113514_c13_r | H2O + MNXM1 + MNXM1137652 -> MNXM23 + MNXM361 | cytosol_13 | - | - | -
MNXR188625_c13 | MNXM8 + MNXM727276 + MNXM23 -> MNXM10 + MNXM13 + MNXM1104266 | cytosol_13 | - | - | -
MNXR99876_c13_r | MNXM10 + MNXM1 + MNXM77 -> MNXM8 + MNXM66 | cytosol_13 | - | HLV40_RS07850 or HLV40_RS02245 | -
MNXR99881_c13 | MNXM509 + MNXM66 -> MNXM77 + MNXM223 | cytosol_13 | - | HLV40_RS16115 | -
MNXR191073_c13_r | MNXM435 + MNXM77 -> MNXM1104787 | cytosol_13 | - | HLV40_RS13600 | -
MNXR191073_c13 | MNXM1104787 -> MNXM435 + MNXM77 | cytosol_13 | - | HLV40_RS06925 or (HLV40_RS13850 and HLV40_RS10270) or HLV40_RS10265 | -
MNXR100310_c13 | MNXM8 + H2O + MNXM435 -> MNXM10 + 2 MNXM1 + MNXM732052 | cytosol_13 | - | HLV40_RS05705 | -
MNXR95725_c13_r | MNXM10 + MNXM1 + MNXM75 -> MNXM8 + MNXM1108092 | cytosol_13 | - | HLV40_RS16435 or HLV40_RS05265 or HLV40_RS08595 or HLV40_RS08600 | -
MNXR95725_c13 | MNXM8 + MNXM1108092 -> MNXM10 + MNXM1 + MNXM75 | cytosol_13 | - | HLV40_RS10660 or HLV40_RS10670 or HLV40_RS10665 | -
MNXR145204_c13_r | MNXM10 + MNXM1 + MNXM305 -> MNXM8 + MNXM1105919 | cytosol_13 | - | HLV40_RS14450 or HLV40_RS14450 | -
MNXR145204_c13 | MNXM8 + MNXM1105919 -> MNXM10 + MNXM1 + MNXM305 | cytosol_13 | - | - | -
MNXR100066_c13_r | MNXM10 + MNXM1 + MNXM1024 -> MNXM8 + MNXM1277 | cytosol_13 | - | HLV40_RS16160 or (HLV40_RS09130 and HLV40_RS06390 and HLV40_RS03085 and HLV40_RS06190 and HLV40_RS08850 and HLV40_RS00100 and HLV40_RS14150 and HLV40_RS09605 and HLV40_RS08285 and HLV40_RS04650) | -
MNXR100066_c13 | MNXM8 + MNXM1277 -> MNXM10 + MNXM1 + MNXM1024 | cytosol_13 | - | - | -
MNXR95709_c13_r | MNXM10 + MNXM1 + MNXM435 -> MNXM8 + MNXM89612 | cytosol_13 | - | HLV40_RS08905 and HLV40_RS10825 | -
MNXR95709_c13 | MNXM8 + MNXM89612 -> MNXM10 + MNXM1 + MNXM435 | cytosol_13 | - | HLV40_RS05400 | -
MNXR152122_c13_r | 2 MNXM10 + 3 MNXM1 + MNXM1104890 -> 2 MNXM8 + H2O + MNXM1104702 | cytosol_13 | - | HLV40_RS08905 and HLV40_RS10825 | -
MNXR152254_c13 | MNXM1104702 -> MNXM1104754 | cytosol_13 | - | HLV40_RS11850 and HLV40_RS13495 | -
MNXR152254_c13_r | MNXM1104754 -> MNXM1104702 | cytosol_13 | - | HLV40_RS13090 | -
MNXR99876_c13 | MNXM8 + MNXM66 -> MNXM10 + MNXM1 + MNXM77 | cytosol_13 | - | HLV40_RS15605 | -
MNXR147917_c13_r | MNXM10 + MNXM1 + MNXM729615 -> MNXM8 + MNXM1233 | cytosol_13 | - | HLV40_RS12695 | -
MNXR147917_c13 | MNXM8 + MNXM1233 -> MNXM10 + MNXM1 + MNXM729615 | cytosol_13 | - | HLV40_RS00730 | -
MNXR146812_c13_r | MNXM10 + MNXM1 + MNXM741595 -> MNXM8 + MNXM726277 | cytosol_13 | - | HLV40_RS13090 or HLV40_RS13090 or HLV40_RS13100 or HLV40_RS13100 | -
MNXR146812_c13 | MNXM8 + MNXM726277 -> MNXM10 + MNXM1 + MNXM741595 | cytosol_13 | - | HLV40_RS05920 | -
MNXR145262_c13_r | MNXM10 + MNXM1 + MNXM174 -> MNXM8 + H2O + MNXM732487 | cytosol_13 | - | HLV40_RS08905 and HLV40_RS10825 | -
MNXR145262_c13 | MNXM8 + H2O + MNXM732487 -> MNXM10 + MNXM1 + MNXM174 | cytosol_13 | - | HLV40_RS12775 and HLV40_RS12875 | -
MNXR109761_c13_r | MNXM10 + MNXM1 + MNXM1979 -> MNXM8 + MNXM759 | cytosol_13 | - | HLV40_RS15605 | -
MNXR109761_c13 | MNXM8 + MNXM759 -> MNXM10 + MNXM1 + MNXM1979 | cytosol_13 | - | (HLV40_RS06695 and HLV40_RS07455) or (HLV40_RS06700 and HLV40_RS07450) or (HLV40_RS06705 and HLV40_RS07445) | -
MNXR106988_c13_r | MNXM10 + MNXM1 + MNXM1737 -> MNXM8 + MNXM169454 | cytosol_13 | - | HLV40_RS09125 | -
MNXR106988_c13 | MNXM8 + MNXM169454 -> MNXM10 + MNXM1 + MNXM1737 | cytosol_13 | - | HLV40_RS10450 | -
MNXR147964_c13_r | MNXM10 + MNXM1 + MNXM735455 -> MNXM8 + MNXM1281 | cytosol_13 | - | HLV40_RS06160 | -
MNXR101339_c13 | MNXM8 + MNXM1608 -> MNXM10 + MNXM13 + MNXM23 | cytosol_13 | - | HLV40_RS12980 or HLV40_RS03865 or HLV40_RS12980 or HLV40_RS12985 | -
MNXR100682_c13_r | MNXM10 + MNXM1 + MNXM475 -> MNXM8 + MNXM732052 | cytosol_13 | - | HLV40_RS07890 | -
MNXR100328_c13 | MNXM3 + MNXM732052 -> MNXM1 + MNXM40333 + MNXM727604 | cytosol_13 | - | HLV40_RS01870 | -
MNXR114610_c13 | 2 MNXM1 + MNXM1101289 + MNXM2758 -> MNXM13 + MNXM11 + MNXM662 | cytosol_13 | - | HLV40_RS01135 | -
MNXR113383_c13 | H2O + MNXM1 + MNXM4998 -> MNXM1104899 + MNXM729302 | cytosol_13 | - | HLV40_RS07690 | -
MNXR188235_c13 | MNXM1104899 + MNXM3 -> MNXM1 + MNXM40333 + MNXM1104391 | cytosol_13 | - | HLV40_RS13120 | -
MNXR142626_c13_r | MNXM10 + 4 MNXM1 + 2 MNXM39 + MNXM1104391 -> MNXM8 + H2O + MNXM1105983 | cytosol_13 | - | HLV40_RS04160 | -
MNXR175676_c13 | MNXM1102072 + MNXM1105983 -> MNXM1 + MNXM1103313 + MNXM738804 + MNXM39 + MNXM1104391 + MNXM726638 | cytosol_13 | - | - | -
MNXR190076_c13 | MNXM1 + MNXM3054 + MNXM726092 -> H2O + MNXM728294 + MNXM1104368 | cytosol_13 | - | HLV40_RS02440 | -
MNXR114873_c13 | MNXM1103553 + MNXM1104368 -> MNXM11 + MNXM11740 | cytosol_13 | - | - | -
MNXR140619_c13 | MNXM1 + MNXM1104368 + MNXM1193 -> H2O + MNXM1101269 | cytosol_13 | - | - | -
MNXR140619_c13_r | H2O + MNXM1101269 -> MNXM1 + MNXM1104368 + MNXM1193 | cytosol_13 | - | - | -
MNXR178013_c13 | 2 H2O + MNXM1 + MNXM2758 + MNXM727945 -> MNXM622 + MNXM1984 + MNXM730271 | cytosol_13 | - | HLV40_RS11335 | -
MNXR153413_c13_r | MNXM1 + MNXM738702 + MNXM622 -> MNXM5 + MNXM730435 | cytosol_13 | - | HLV40_RS03980 | -
MNXR107151_c13 | MNXM5 + MNXM732052 -> MNXM1 + MNXM738702 + MNXM475 | cytosol_13 | - | HLV40_RS12480 | -
MNXR176056_c13 | MNXM1 + MNXM738702 + MNXM727019 -> MNXM5 + MNXM727159 | cytosol_13 | - | HLV40_RS01110 or HLV40_RS01105 or HLV40_RS01100 | -
MNXR134473_c13 | MNXM5 + MNXM1103600 -> MNXM1 + MNXM738702 + MNXM1103598 | cytosol_13 | - | HLV40_RS11390 and HLV40_RS11395 | -
MNXR134473_c13_r | MNXM1 + MNXM738702 + MNXM1103598 -> MNXM5 + MNXM1103600 | cytosol_13 | - | HLV40_RS05645 or HLV40_RS10655 or HLV40_RS12845 or HLV40_RS09905 or HLV40_RS10655 | -
MNXR152656_c13 | MNXM5 + MNXM728731 -> MNXM1 + MNXM738702 + MNXM728595 | cytosol_13 | - | HLV40_RS09850 and HLV40_RS14250 | -
MNXR112805_c13 | H2O + MNXM1 + MNXM1099 -> MNXM729302 + MNXM1178 | cytosol_13 | - | HLV40_RS03740 | -
MNXR154530_c13_r | MNXM10 + MNXM1 + MNXM729302 + MNXM23 -> MNXM8 + H2O + MNXM1105732 | cytosol_13 | - | HLV40_RS09465 | -
MNXR95693_c13 | MNXM1105732 -> MNXM1105731 | cytosol_13 | - | HLV40_RS15605 | -
MNXR190644_c13 | MNXM3 + 2 MNXM1105731 -> MNXM1 + MNXM9 + MNXM1104679 + MNXM40333 | cytosol_13 | - | HLV40_RS11840 or HLV40_RS10090 or (HLV40_RS03995 and HLV40_RS16605 and HLV40_RS09940) or HLV40_RS10105 | -
MNXR148804_c13 | MNXM1104679 + MNXM3 + MNXM1108472 -> MNXM1 + MNXM9 + MNXM40333 + MNXM730303 | cytosol_13 | - | HLV40_RS09385 | -
MNXR150756_c13 | MNXM1 + MNXM738702 + MNXM725938 -> MNXM5 + MNXM725916 | cytosol_13 | - | - | -
MNXR152676_c13 | MNXM5 + MNXM733050 -> MNXM738702 + MNXM728607 | cytosol_13 | - | HLV40_RS05760 | -
MNXR101898_c13 | MNXM8 + MNXM738702 -> MNXM10 + MNXM5 | cytosol_13 | - | HLV40_RS13600 | -
MNXR100735_c13_r | MNXM10 + MNXM1 + MNXM361 -> MNXM8 + MNXM353 | cytosol_13 | - | HLV40_RS15730 | -
MNXR100735_c13 | MNXM8 + MNXM353 -> MNXM10 + MNXM1 + MNXM361 | cytosol_13 | - | HLV40_RS03530 | -
MNXR95732_c13_r | MNXM10 + 2 MNXM1 + MNXM39 -> MNXM8 + H2O + MNXM736417 | cytosol_13 | - | (HLV40_RS06675 and HLV40_RS11555) or HLV40_RS01005 | -
MNXR95732_c13 | MNXM8 + H2O + MNXM736417 -> MNXM10 + 2 MNXM1 + MNXM39 | cytosol_13 | - | HLV40_RS13655 | -
MNXR100304_c13_r | MNXM10 + 2 MNXM1 + MNXM291 -> MNXM8 + H2O + MNXM69 | cytosol_13 | - | HLV40_RS16430 | -
MNXR100304_c13 | MNXM8 + H2O + MNXM69 -> MNXM10 + 2 MNXM1 + MNXM291 | cytosol_13 | - | HLV40_RS01035 | -
MNXR100878_c13_r | MNXM10 + MNXM1 + MNXM1602 -> MNXM8 + MNXM741109 | cytosol_13 | - | HLV40_RS14425 | -
MNXR100827_c13 | MNXM741109 -> H2O + MNXM1706 | cytosol_13 | - | HLV40_RS13090 | -
MNXR100827_c13_r | H2O + MNXM1706 -> MNXM741109 | cytosol_13 | - | HLV40_RS15605 | -
MNXR100878_c13 | MNXM8 + MNXM741109 -> MNXM10 + MNXM1 + MNXM1602 | cytosol_13 | - | HLV40_RS00565 | -
MNXR100555_c13_r | MNXM10 + MNXM1105939 -> MNXM8 + 4 MNXM1 + MNXM1104364 | cytosol_13 | - | HLV40_RS15605 | -
MNXR110386_c13 | MNXM1 + MNXM1805 -> MNXM13 + MNXM91795 | cytosol_13 | - | - | -
MNXR108531_c13 | MNXM91795 -> MNXM114184 | cytosol_13 | - | HLV40_RS11360 or HLV40_RS02000 or HLV40_RS02005 | -
MNXR134397_c13_r | MNXM114184 -> MNXM738834 | cytosol_13 | - | HLV40_RS12220 or (HLV40_RS12215 and HLV40_RS00655) | -
MNXR134397_c13 | MNXM738834 -> MNXM114184 | cytosol_13 | - | HLV40_RS03290 | -
MNXR108531_c13_r | MNXM114184 -> MNXM91795 | cytosol_13 | - | - | -
MNXR114031_c13 | 2 MNXM1 + MNXM1101289 + MNXM4961 -> MNXM13 + MNXM11 + MNXM662 | cytosol_13 | - | - | -
MNXR106384_c13 | MNXM8 + MNXM1 + 2 MNXM726711 -> MNXM10 + 2 MNXM726712 | cytosol_13 | - | - | -
MNXR102495_c13_r | MNXM10 + MNXM1 + MNXM1514 -> MNXM8 + MNXM1407 | cytosol_13 | - | HLV40_RS01820 | -
MNXR102495_c13 | MNXM8 + MNXM1407 -> MNXM10 + MNXM1 + MNXM1514 | cytosol_13 | - | HLV40_RS10450 | -
MNXR147647_c13_r | MNXM10 + MNXM1 + MNXM1637 -> MNXM8 + MNXM1105737 | cytosol_13 | - | HLV40_RS14450 | -
MNXR147647_c13 | MNXM8 + MNXM1105737 -> MNXM10 + MNXM1 + MNXM1637 | cytosol_13 | - | HLV40_RS14160 and HLV40_RS14110 and HLV40_RS15700 | -
MNXR96232_c13_r | MNXM10 + MNXM1 + MNXM729595 -> MNXM8 + MNXM1104965 | cytosol_13 | - | HLV40_RS06455 | -
MNXR96232_c13 | MNXM8 + MNXM1104965 -> MNXM10 + MNXM1 + MNXM729595 | cytosol_13 | - | HLV40_RS08500 and HLV40_RS15610 | -
MNXR145528_c13_r | MNXM10 + MNXM1 + MNXM731183 -> MNXM8 + MNXM1045 | cytosol_13 | - | HLV40_RS08905 and HLV40_RS10825 | -
MNXR145528_c13 | MNXM8 + MNXM1045 -> MNXM10 + MNXM1 + MNXM731183 | cytosol_13 | - | HLV40_RS11035 and HLV40_RS05375 and HLV40_RS09930 and HLV40_RS14380 | -
MNXR188253_c13_r | MNXM10 + MNXM1 + MNXM1104385 -> MNXM8 + H2O + MNXM1101868 | cytosol_13 | - | HLV40_RS15605 | -
MNXR188527_c13 | H2O + MNXM1101868 -> MNXM9 + MNXM1103335 | cytosol_13 | - | HLV40_RS02735 | -
MNXR188247_c13 | H2O + MNXM1101868 -> MNXM1104518 | cytosol_13 | - | HLV40_RS06530 and HLV40_RS12685 | -
MNXR188247_c13_r | MNXM1104518 -> H2O + MNXM1101868 | cytosol_13 | - | HLV40_RS10785 and HLV40_RS05545 | -
MNXR188253_c13 | MNXM8 + H2O + MNXM1101868 -> MNXM10 + MNXM1 + MNXM1104385 | cytosol_13 | - | HLV40_RS08975 and HLV40_RS12165 | -
MNXR102527_c13_r | MNXM10 + MNXM1 + MNXM541 -> MNXM8 + MNXM727604 | cytosol_13 | - | HLV40_RS05765 or HLV40_RS13700 | -
MNXR102527_c13 | MNXM8 + MNXM727604 -> MNXM10 + MNXM1 + MNXM541 | cytosol_13 | - | HLV40_RS05265 | -
MNXR145654_c13_r | MNXM10 + MNXM1 + MNXM729613 -> MNXM8 + MNXM1104590 | cytosol_13 | - | HLV40_RS00545 | -
MNXR145654_c13 | MNXM8 + MNXM1104590 -> MNXM10 + MNXM1 + MNXM729613 | cytosol_13 | - | HLV40_RS12575 | -
MNXR100325_c13_r | MNXM10 + MNXM1 + MNXM392 -> MNXM8 + MNXM732052 | cytosol_13 | - | HLV40_RS02010 | -
MNXR100682_c13 | MNXM8 + MNXM732052 -> MNXM10 + MNXM1 + MNXM475 | cytosol_13 | - | HLV40_RS14545 | -
MNXR102303_c13_r | MNXM10 + 2 MNXM1 + MNXM1105060 -> MNXM8 + MNXM114 | cytosol_13 | - | HLV40_RS05645 or HLV40_RS10655 or HLV40_RS12845 or HLV40_RS09905 or HLV40_RS10655 | -
MNXR102302_c13 | MNXM5 + MNXM114 -> 2 MNXM1 + MNXM738702 + MNXM1105060 | cytosol_13 | - | - | -
MNXR102302_c13_r | 2 MNXM1 + MNXM738702 + MNXM1105060 -> MNXM5 + MNXM114 | cytosol_13 | - | HLV40_RS00110 | -
MNXR102303_c13 | MNXM8 + MNXM114 -> MNXM10 + 2 MNXM1 + MNXM1105060 | cytosol_13 | - | HLV40_RS07465 and HLV40_RS03880 and HLV40_RS12370 | -
MNXR96697_c13_r | MNXM10 + MNXM1 + MNXM457 -> MNXM8 + MNXM90 | cytosol_13 | - | HLV40_RS08905 and HLV40_RS10825 | -
MNXR101446_c13 | MNXM8 + MNXM1107192 -> MNXM10 + MNXM13 + MNXM23 | cytosol_13 | - | HLV40_RS12735 and HLV40_RS02420 | -
MNXR108727_c13_r | MNXM10 + MNXM1 + MNXM1137652 -> MNXM8 + H2O + MNXM480 | cytosol_13 | - | - | -
MNXR188900_c13 | H2O + MNXM1104774 + MNXM480 -> MNXM727276 + MNXM1563 | cytosol_13 | - | HLV40_RS07625 | -
MNXR104301_c13_r | MNXM741173 + MNXM1563 -> MNXM20 + MNXM729177 | cytosol_13 | - | HLV40_RS05705 or HLV40_RS11835 | -
MNXR190730_c13 | MNXM20 + MNXM728337 -> MNXM741173 + MNXM1103447 | cytosol_13 | - | HLV40_RS12480 | -
MNXR100086_c13 | H2O + MNXM5 + MNXM741173 -> MNXM1 + MNXM729302 + MNXM738702 + MNXM20 | cytosol_13 | - | HLV40_RS12470 | -
MNXR108523_c13_r | MNXM1 + MNXM738702 + MNXM727363 -> MNXM5 + MNXM727373 | cytosol_13 | - | HLV40_RS02605 | -
MNXR110840_c13 | MNXM5 + MNXM726277 -> MNXM1 + MNXM738702 + MNXM741595 | cytosol_13 | - | HLV40_RS12480 | -
MNXR134211_c13_r | 2 MNXM1 + MNXM78362 -> MNXM1108136 + MNXM726711 | cytosol_13 | - | HLV40_RS01030 | -
MNXR103132_c13_r | 3 MNXM732620 + MNXM1108136 -> 3 MNXM735438 + MNXM351 | cytosol_13 | - | - | -
MNXR103132_c13 | 3 MNXM735438 + MNXM351 -> 3 MNXM732620 + MNXM1108136 | cytosol_13 | - | - | -
MNXR191197_c13 | MNXM735438 + MNXM732620 -> 2 MNXM1 + 2 MNXM1107908 | cytosol_13 | - | HLV40_RS04545 and HLV40_RS06075 | -
MNXR135851_c13_r | MNXM1 + MNXM734941 + MNXM900 -> H2O + MNXM147671 | cytosol_13 | - | HLV40_RS05960 | -
MNXR135851_c13 | H2O + MNXM147671 -> MNXM1 + MNXM734941 + MNXM900 | cytosol_13 | - | HLV40_RS00400 | -
MNXR101162_c13_r | 2 MNXM1 + MNXM66 + MNXM402 -> H2O + MNXM5461 | cytosol_13 | - | HLV40_RS14910 | -
MNXR101162_c13 | H2O + MNXM5461 -> 2 MNXM1 + MNXM66 + MNXM402 | cytosol_13 | - | HLV40_RS03285 | -
MNXR145718_c13_r | MNXM1 + MNXM738702 + MNXM1102150 -> MNXM5 + MNXM1104393 | cytosol_13 | - | HLV40_RS13260 | -
MNXR145582_c13 | MNXM123 + MNXM1104393 -> MNXM738804 + MNXM1103936 | cytosol_13 | - | HLV40_RS11200 | -
MNXR190914_c13 | MNXM5 + MNXM1103936 -> MNXM1 + MNXM738702 + MNXM281 | cytosol_13 | - | HLV40_RS01140 | -
MNXR101141_c13_r | MNXM1 + MNXM66 + MNXM402 -> H2O + MNXM1103432 | cytosol_13 | - | HLV40_RS05705 or HLV40_RS11835 | -
MNXR101141_c13 | H2O + MNXM1103432 -> MNXM1 + MNXM66 + MNXM402 | cytosol_13 | - | HLV40_RS13170 or (HLV40_RS05740 and HLV40_RS13170) | -